One subsystem of M_xanthus_model_V5_5 (BondonMickael/M_xanthus-E_coli-Predation), a genome-scale metabolic model of an organism or community that the file does not name: 17 reactions and 88 genes.
The model file names no subsystems; reactions are grouped by the subsystem or pathway that their identifiers have in BiGG, VMH, KEGG or MetaCyc, so a group may be only a fragment of its pathway.

- H2O + NAD + 4-Oxobutanoate ⇌ 2 H+ + NADH + Succinate in the cytosol. Succinate-semialdehyde:NAD+ oxidoreductase (EC 1.2.1.24, 1.2.1.16), encoded by MXAN_0607. Rhea 13218, 13220; KEGG R00713; MetaNetX MNXR104540.
- 2 ATP + CO2 + H2O + NH3 → 2 ADP + Carbamoylphosphate + 3 H+ + Phosphate in the cytosol. Carbon-dioxide:ammonia ligase (ADP-forming,carbamate-phosphorylating) [c] (EC 6.3.4.16), encoded by MXAN_1096. Rhea 10627; KEGG R00149; MetaNetX MNXR96884.
- L-Alanine + H2O + NAD ⇌ H+ + NADH + NH3 + Pyruvate in the cytosol. L-Alanine:NAD+ oxidoreductase (deaminating) (EC 1.4.1.1), encoded by MXAN_4146. Rhea 18408; KEGG R00396; MetaNetX MNXR95687.
- 1-Pyrroline-5-carboxylate + 2 H2O + NADP ⇌ L-Glutamate + H+ + NADPH in the cytosol. (S)-1-pyrroline-5-carboxylate:NADP+ oxidoreductase [c] (EC 1.5.1.12), encoded by MXAN_5891. Rhea 24885; KEGG R00708; MetaNetX MNXR106651, MNXR138986.
- L-Glutamate + H2O + NAD ⇌ 2-Oxoglutarate + H+ + NADH + NH3 in the cytosol. L-Glutamate:NAD+ oxidoreductase (deaminating) (EC 1.4.1.2, 1.4.1.3, 1.4.1.4), encoded by MXAN_5873 and MXAN_4327. Rhea 15136; KEGG R00243; MetaNetX MNXR100085.
- L-Glutamate + H2O + NADP ⇌ 2-Oxoglutarate + H+ + NADPH + NH3 in the cytosol. L-Glutamate:NADP+ oxidoreductase (deaminating) (EC 1.4.1.3, 1.4.1.4), encoded by (MXAN_5873 and MXAN_4327) or (MXAN_5336 and MXAN_3918) or (MXAN_1287 and MXAN_3408 and MXAN_6895 and MXAN_3138 and MXAN_1306 and MXAN_0045 and MXAN_2716 and MXAN_4924 and MXAN_6872 and MXAN_5494 and MXAN_0549 and MXAN_5384 and MXAN_1840 and MXAN_4549 and MXAN_3242 and MXAN_4056 and MXAN_5334 and MXAN_3291 and MXAN_7086 and MXAN_6683 and MXAN_5701 and MXAN_0334 and MXAN_4120 and MXAN_1732 and MXAN_1034 and MXAN_5819 and MXAN_3353 and MXAN_6362 and MXAN_0477 and MXAN_2108 and MXAN_5036 and MXAN_3917 and MXAN_0417 and MXAN_6668 and MXAN_1380 and MXAN_0814 and MXAN_0170 and MXAN_7029 and MXAN_2741 and MXAN_0619 and MXAN_5278 and MXAN_6548 and MXAN_3664 and MXAN_4154 and MXAN_0193 and MXAN_2531 and MXAN_2623 and MXAN_4255 and MXAN_1704 and MXAN_5576 and MXAN_5133 and MXAN_6788 and MXAN_1877 and MXAN_3832 and MXAN_0884 and MXAN_2761 and MXAN_3968). Rhea 11615; KEGG R00248; MetaNetX MNXR100086.
- 2-Oxoglutarate + L-Aspartate ⇌ L-Glutamate + Oxaloacetate in the cytosol. L-Aspartate:2-oxoglutarate aminotransferase (EC 2.6.1.1), encoded by (MXAN_3386 and MXAN_1407 and MXAN_1123 and MXAN_1746 and MXAN_0556 and MXAN_1600 and MXAN_0531 and MXAN_3751) or MXAN_0212. Rhea 21827; KEGG R00355; MetaNetX MNXR96079.
- ATP + L-Glutamate + NH3 → ADP + L-Glutamine + H+ + Phosphate in the cytosol. L-Glutamate:ammonia ligase (ADP-forming) (EC 6.3.1.2), encoded by MXAN_0912 or MXAN_5630. Rhea 16172; KEGG R00253; MetaNetX MNXR100024.
- L-Aspartate + ATP + L-Glutamine + H2O → AMP + L-Asparagine + L-Glutamate + H+ + PPi in the cytosol. L-aspartate:L-glutamine amido-ligase (AMP-forming) (EC 6.3.5.4), encoded by MXAN_0301. Rhea 12229, 12231; KEGG R00578; MetaNetX MNXR96059.
- L-Asparagine + H2O → L-Aspartate + NH3 in the cytosol. L-Asparagine amidohydrolase (EC 3.5.1.1, 3.5.1.38), encoded by MXAN_5198. Rhea 21017, 21019; KEGG R00485; MetaNetX MNXR96056.
- L-Aspartate + H2O + O2 → H2O2 + NH3 + Oxaloacetate in the cytosol. L-Aspartic acid:oxygen oxidoreductase (deaminating) (EC 1.4.3.16, 1.4.3.2), encoded by MXAN_4629. Rhea 19028; KEGG R00357; MetaNetX MNXR96088.
- L-Aspartate + ATP + Citrulline ⇌ AMP + L-Argininosuccinate + H+ + PPi in the cytosol. L-Citrulline:L-aspartate ligase (AMP-forming) (EC 6.3.4.5), encoded by MXAN_5108. Rhea 10933, 10935; KEGG R01954; MetaNetX MNXR95949, MNXR141914.
- L-Argininosuccinate ⇌ L-Arginine + Fumarate in the cytosol. 2-(Nomega-L-arginino)succinate arginine-lyase (fumarate-forming) [c] (EC 4.3.2.1), encoded by MXAN_5107. Rhea 24023; KEGG R01086; MetaNetX MNXR95948.
- L-Aspartate → Fumarate + NH3 in the cytosol. L-Aspartate ammonia-lyase (EC 4.3.1.1, 3.5.1.38), encoded by MXAN_0939 and MXAN_3401. Rhea 16604; KEGG R00490; MetaNetX MNXR96099.
- 2 L-Glutamate + NADP ⇌ 2-Oxoglutarate + L-Glutamine + H+ + NADPH in the cytosol. L-Glutamate:NADP+ oxidoreductase (transaminating) (EC 1.4.1.13), encoded by MXAN_1287 and MXAN_3408 and MXAN_6895 and MXAN_3138 and MXAN_1306 and MXAN_0045 and MXAN_2716 and MXAN_4924 and MXAN_6872 and MXAN_5494 and MXAN_0549 and MXAN_5384 and MXAN_1840 and MXAN_4549 and MXAN_3242 and MXAN_4056 and MXAN_5334 and MXAN_3291 and MXAN_7086 and MXAN_6683 and MXAN_3918 and MXAN_5701 and MXAN_0334 and MXAN_4120 and MXAN_1732 and MXAN_1034 and MXAN_5819 and MXAN_3353 and MXAN_6362 and MXAN_0477 and MXAN_2108 and MXAN_5036 and MXAN_3917 and MXAN_0417 and MXAN_6668 and MXAN_1380 and MXAN_0814 and MXAN_0170 and MXAN_7029 and MXAN_5336 and MXAN_2741 and MXAN_0619 and MXAN_5278 and MXAN_6548 and MXAN_3664 and MXAN_4154 and MXAN_0193 and MXAN_2531 and MXAN_2623 and MXAN_4255 and MXAN_1704 and MXAN_5576 and MXAN_5133 and MXAN_6788 and MXAN_1877 and MXAN_3832 and MXAN_0884 and MXAN_2761 and MXAN_3968. Rhea 15504, 15503; KEGG R00114; MetaNetX MNXR100291.
- D-fructose-6-phosphate + L-Glutamine → D-Glucosamine phosphate + L-Glutamate in the cytosol. L-glutamine:D-fructose-6-phosphate isomerase (deaminating) [c] (EC 2.6.1.16), encoded by MXAN_1386 and MXAN_0501. Rhea 13240, 13238; KEGG R00768; MetaNetX MNXR138476.
- L-Glutamine + H2O → L-Glutamate + NH3 in the cytosol. L-Glutamine amidohydrolase (EC 6.3.5.4, 3.5.1.2, 3.5.1.38, 6.3.5.5), encoded by MXAN_3512 and MXAN_3388 and MXAN_6851. Rhea 15890, 15892; KEGG R00256; MetaNetX MNXR100030.

Genes: MXAN_4629, MXAN_0301, MXAN_5107, MXAN_1386, MXAN_0501, MXAN_5873, MXAN_4327, MXAN_0607, MXAN_0912, MXAN_5630, MXAN_1096, MXAN_3512, MXAN_3388, MXAN_6851, MXAN_5336, MXAN_3918, MXAN_1287, MXAN_3408, MXAN_6895, MXAN_3138, MXAN_1306, MXAN_0045, MXAN_2716, MXAN_4924, MXAN_6872, MXAN_5494, MXAN_0549, MXAN_5384, MXAN_1840, MXAN_4549, MXAN_3242, MXAN_4056, MXAN_5334, MXAN_3291, MXAN_7086, MXAN_6683, MXAN_5701, MXAN_0334, MXAN_4120, MXAN_1732, MXAN_1034, MXAN_5819, MXAN_3353, MXAN_6362, MXAN_0477, MXAN_2108, MXAN_5036, MXAN_3917, MXAN_0417, MXAN_6668, MXAN_1380, MXAN_0814, MXAN_0170, MXAN_7029, MXAN_2741, MXAN_0619, MXAN_5278, MXAN_6548, MXAN_3664, MXAN_4154, MXAN_0193, MXAN_2531, MXAN_2623, MXAN_4255, MXAN_1704, MXAN_5576, MXAN_5133, MXAN_6788, MXAN_1877, MXAN_3832, MXAN_0884, MXAN_2761, MXAN_3968, MXAN_4146, MXAN_3386, MXAN_1407, MXAN_1123, MXAN_1746, MXAN_0556, MXAN_1600, MXAN_0531, MXAN_3751, MXAN_0212, MXAN_5108, MXAN_5198, MXAN_0939, MXAN_3401, MXAN_5891

Subsystem: Alanine, aspartate and glutamate metabolism